Ubiquinone and other terpenoid-quinone biosynthesis in Calditerrivibrio nitroreducens (strain DSM 19672 / NBRC 101217 / Yu37-1)
Subsystem of Path2Models BMID000000140866, a genome-scale metabolic model of Calditerrivibrio nitroreducens (strain DSM 19672 / NBRC 101217 / Yu37-1). It holds 14 reactions and 9 genes.
The model assigns no subsystems; reactions are grouped by the KEGG pathway of their KEGG reaction, so a group may be only a fragment of its pathway. Arrows are two-way because the pipeline did not curate directions.

- H2O + NADP(+) + 2-Polyprenyl-6-hydroxyphenol <-> H(+) + dioxygen + 2-Polyprenylphenol + NADPH in the intracellular. 2-polyprenylphenol,NADPH:oxygen oxidoreductase (6-hydroxylating), encoded by Calni_1408.
- H(+) + 4-Hydroxy-3-polyprenylbenzoate <-> CO(2) + 2-Polyprenylphenol in the intracellular. 4-hydroxy-3-polyprenylbenzoate carboxy-lyase (EC 4.1.1.-), encoded by Calni_1759 or Calni_1773.
- H(+) + 4-hydroxy-3-octaprenylbenzoate <-> CO(2) + 2-octaprenylphenol in the intracellular. 3-octaprenyl-4-hydroxybenzoate carboxy-lyase (EC 4.1.1.-), encoded by Calni_1759 or Calni_1773 or MetaCyc_GHD1_1798_MONOMER or MetaCyc_GHD1_1815_MONOMER.
- 3-(all-trans-octaprenyl)benzene-1,2-diol + H2O + NADP(+) <-> H(+) + 2-octaprenylphenol + dioxygen + NADPH in the intracellular. R04987 (EC 1.14.13.-), encoded by Calni_1408 or MetaCyc_GHD1_1442_MONOMER.
- H(+) + Phylloquinone + S-adenosyl-L-homocysteine <-> S-adenosyl-L-methionine + demethylphylloquinone in the intracellular. R06859 (EC 2.1.1.163), encoded by Calni_1772.
- H(+) + S-adenosyl-L-homocysteine + Menaquinone <-> S-adenosyl-L-methionine + 2-Demethylmenaquinone in the intracellular. S-adenosyl-L-methione:demethylmenaquinone methyltransferase (EC 2.1.1.163), encoded by Calni_1772.
- S-adenosyl-L-homocysteine + 2-Polyprenyl-3-methyl-6-methoxy-1,4-benzoquinone <-> S-adenosyl-L-methionine + 2-Polyprenyl-6-methoxy-1,4-benzoquinone in the intracellular. R08774 (EC 2.1.1.201), encoded by Calni_1772.
- H(+) + S-adenosyl-L-homocysteine + 2-Octaprenyl-3-methyl-6-methoxy-1,4-benzoquinone <-> S-adenosyl-L-methionine + 6-methoxy-2-octaprenyl-1,4-benzoquinone in the intracellular. methyltransferase (EC 2.1.1.163, 2.1.1.201), encoded by Calni_1772.
- H(+) + 2-methoxy-6-(all-trans-octaprenyl)phenol + S-adenosyl-L-homocysteine <-> S-adenosyl-L-methionine + 3-(all-trans-octaprenyl)benzene-1,2-diol in the intracellular. S-adenosyl-L-methionine:3-(all-trans-octaprenyl)benzene-1,2-diol 2-O-methyltransferase (EC 2.1.1.222, 2.1.1.64), no gene assigned.
- 2-oxoglutarate + L-tyrosine zwitterion <-> 3-(4-hydroxyphenyl)pyruvate + L-glutamate in the intracellular. L-tyrosine:2-oxoglutarate aminotransferase (EC 2.6.1.1, 2.6.1.5, 2.6.1.57, 2.6.1.9), encoded by Calni_0089.
- H(+) + diphosphate(3-) + 4-Hydroxy-3-polyprenylbenzoate <-> 4-hydroxybenzoate + all-trans-Polyprenyl diphosphate in the intracellular. Polyisopentenylpyrolinate:4-hydroxybenzoate nonaprenyltransferase (EC 2.5.1.-, 2.5.1.39), encoded by Calni_1758.
- 4-hydroxybenzoate + all-trans-Octaprenyl diphosphate <-> diphosphate(3-) + 4-hydroxy-3-octaprenylbenzoate in the intracellular. all-trans-octaprenyl-diphosphate:4-hydroxybenzoate 3-octaprenyltransferase (EC 2.5.1.-, 2.5.1.39), encoded by Calni_1758.
- all-trans-Hexaprenyl diphosphate + 4-hydroxybenzoate <-> diphosphate(3-) + 3-hexaprenyl-4-hydroxybenzoate in the intracellular. R05616 (EC 2.5.1.-, 2.5.1.39), no gene assigned.
- H(+) + diphosphate(3-) + nonaprenyl-4-hydroxybenzoate <-> 4-hydroxybenzoate + Solanesyl diphosphate in the intracellular. solanesyl-diphosphate:4-hydroxybenzoate nonaprenyltransferase (EC 2.5.1.39), no gene assigned.